One subsystem of agita_genomic (mishakula-group/Dechloromonas_agitata_GSM), a genome-scale metabolic model of an organism or community that the file does not name: 22 reactions and 2 genes.

reaction | equation | compartment | EC | gene rule | PMID
Butanoate:CoA ligase (AMP-forming) | ATP-c0 + CoA-c0 + Butyrate → PPi-c0 + H+-c0 + AMP-c0 + Butyryl-CoA-c0 | cytosol | 6.2.1.3 | NZ_KI912532_1_2278586_2280244 or NZ_KI912532_1_615450_613840 | -
fatty-acid--CoA ligase (Iso-C16:1) | ATP-c0 + CoA-c0 + Fatty acid (Iso-C16-c0 ⇌ PPi-c0 + H+-c0 + AMP-c0 + Iso-C16:1 CoA | cytosol | 6.2.1.3 | NZ_KI912532_1_2278586_2280244 or NZ_KI912532_1_615450_613840 | -
fatty-acid--CoA ligase (anteiso-C17:1) | ATP-c0 + CoA-c0 + Fatty acid (Anteiso-C17-c0 ⇌ PPi-c0 + H+-c0 + AMP-c0 + Anteiso-C17:1 CoA | cytosol | 6.2.1.3 | NZ_KI912532_1_2278586_2280244 or NZ_KI912532_1_615450_613840 | -
fatty-acid--CoA ligase (Iso-C17:1) | ATP-c0 + CoA-c0 + Fatty acid (Iso-C17-c0 ⇌ PPi-c0 + H+-c0 + AMP-c0 + Iso-C17:1 CoA | cytosol | 6.2.1.3 | NZ_KI912532_1_2278586_2280244 or NZ_KI912532_1_615450_613840 | -
Palmitate:CoA ligase (AMP-forming) | ATP-c0 + CoA-c0 + Palmitate-c0 → PPi-c0 + H+-c0 + AMP-c0 + Palmitoyl-CoA-c0 | cytosol | 6.2.1.3 | NZ_KI912532_1_2278586_2280244 or NZ_KI912532_1_615450_613840 | -
FACOAL170(anteiso) | ATP-c0 + CoA-c0 + fa12 → PPi-c0 + AMP-c0 + fa12coa | cytosol | 6.2.1.3 | NZ_KI912532_1_2278586_2280244 or NZ_KI912532_1_615450_613840 | -
FACOAL170(ISO) | ATP-c0 + CoA-c0 + fa11 → PPi-c0 + AMP-c0 + fa11coa | cytosol | 6.2.1.3 | NZ_KI912532_1_2278586_2280244 or NZ_KI912532_1_615450_613840 | -
acyl-coenzyme A ligase | ATP-c0 + CoA-c0 + Myristic acid → PPi-c0 + H+-c0 + AMP-c0 + Myristoyl-CoA-c0 | cytosol | 6.2.1.3 | NZ_KI912532_1_2278586_2280244 or NZ_KI912532_1_615450_613840 | -
fatty-acid-CoA ligase (decanoate transport via vectoral Co-A coupling) | ATP-c0 [cytosol] + CoA-c0 [cytosol] + H+-e0 [extracellular] + Decanoate [extracellular] → PPi-c0 [cytosol] + 2 H+-c0 [cytosol] + AMP-c0 [cytosol] + Decanoyl-CoA-c0 [cytosol] | several | 6.2.1.3 | NZ_KI912532_1_2278586_2280244 or NZ_KI912532_1_615450_613840 | -
fatty-acid-CoA ligase (dodecanoate transport via vectoral Co-A coupling) | ATP-c0 [cytosol] + CoA-c0 [cytosol] + H+-e0 [extracellular] + ddca [extracellular] → PPi-c0 [cytosol] + 2 H+-c0 [cytosol] + AMP-c0 [cytosol] + Lauroyl-CoA-c0 [cytosol] | several | 6.2.1.3 | NZ_KI912532_1_2278586_2280244 or NZ_KI912532_1_615450_613840 | -
fatty-acid-CoA ligase (tetradecanoate transport via vectoral Co-A coupling) | ATP-c0 [cytosol] + CoA-c0 [cytosol] + H+-e0 [extracellular] + Myristic acid [extracellular] → PPi-c0 [cytosol] + 2 H+-c0 [cytosol] + AMP-c0 [cytosol] + Myristoyl-CoA-c0 [cytosol] | several | 6.2.1.3 | NZ_KI912532_1_2278586_2280244 or NZ_KI912532_1_615450_613840 | -
fatty-acid-CoA ligase (tetradecenoate transport via vectoral Co-A coupling) | ATP-c0 [cytosol] + CoA-c0 [cytosol] + H+-e0 [extracellular] + tetradecenoate [extracellular] → PPi-c0 [cytosol] + H+-c0 [cytosol] + AMP-c0 [cytosol] + Tetradecenoyl-CoA [cytosol] | several | 6.2.1.3 | NZ_KI912532_1_2278586_2280244 or NZ_KI912532_1_615450_613840 | -
fatty-acid-CoA ligase (hexadecanoate transport via vectoral Co-A coupling) | ATP-c0 [cytosol] + CoA-c0 [cytosol] + H+-e0 [extracellular] + Palmitate-e0 [extracellular] → PPi-c0 [cytosol] + 2 H+-c0 [cytosol] + AMP-c0 [cytosol] + Palmitoyl-CoA-c0 [cytosol] | several | 6.2.1.3 | NZ_KI912532_1_2278586_2280244 or NZ_KI912532_1_615450_613840 | -
fatty-acid-CoA ligase (hexadecenoate transport via vectoral Co-A coupling) | ATP-c0 [cytosol] + CoA-c0 [cytosol] + H+-e0 [extracellular] + hexadecenoate [extracellular] → PPi-c0 [cytosol] + H+-c0 [cytosol] + AMP-c0 [cytosol] + Hexadecenoyl-CoA [cytosol] | several | 6.2.1.3 | NZ_KI912532_1_2278586_2280244 or NZ_KI912532_1_615450_613840 | -
fatty-acid-CoA ligase (octadecanoate transport via vectoral Co-A coupling) | ATP-c0 [cytosol] + CoA-c0 [cytosol] + H+-e0 [extracellular] + ocdca-e0 [extracellular] → PPi-c0 [cytosol] + 2 H+-c0 [cytosol] + AMP-c0 [cytosol] + strcoa-c0 [cytosol] | several | 6.2.1.3 | NZ_KI912532_1_2278586_2280244 or NZ_KI912532_1_615450_613840 | -
fatty-acid-CoA ligase (octadecenoate transport via vectoral Co-A coupling) | ATP-c0 [cytosol] + CoA-c0 [cytosol] + H+-e0 [extracellular] + octadecenoate [extracellular] → PPi-c0 [cytosol] + H+-c0 [cytosol] + AMP-c0 [cytosol] + Octadecenoyl-CoA [cytosol] | several | 6.2.1.3 | NZ_KI912532_1_2278586_2280244 or NZ_KI912532_1_615450_613840 | -
fatty-acid-CoA ligase (hexanoate transport via vectoral Co-A coupling) | ATP-c0 [cytosol] + CoA-c0 [cytosol] + H+-e0 [extracellular] + Hexanoate-e0 [extracellular] → PPi-c0 [cytosol] + 2 H+-c0 [cytosol] + AMP-c0 [cytosol] + Hexanoyl-CoA [cytosol] | several | 6.2.1.3 | NZ_KI912532_1_2278586_2280244 or NZ_KI912532_1_615450_613840 | -
fatty-acid-CoA ligase (octanoate transport via vectoral Co-A coupling) | ATP-c0 [cytosol] + CoA-c0 [cytosol] + H+-e0 [extracellular] + octanoate-e0 [extracellular] → PPi-c0 [cytosol] + 2 H+-c0 [cytosol] + AMP-c0 [cytosol] + Octanoyl-CoA-c0 [cytosol] | several | 6.2.1.3 | NZ_KI912532_1_2278586_2280244 or NZ_KI912532_1_615450_613840 | -
octanoyl-CoA ligase | ATP-c0 + CoA-c0 + octanoate-c0 → PPi-c0 + H+-c0 + AMP-c0 + Octanoyl-CoA-c0 | cytosol | 6.2.1.3 | NZ_KI912532_1_2278586_2280244 or NZ_KI912532_1_615450_613840 | -
acyl-coenzyme A ligase | ATP-c0 + CoA-c0 + ocdca-c0 → PPi-c0 + H+-c0 + AMP-c0 + strcoa-c0 | cytosol | 6.2.1.3 | NZ_KI912532_1_2278586_2280244 or NZ_KI912532_1_615450_613840 | -
acyl-coenzyme A ligase | ATP-c0 + CoA-c0 + ddca → PPi-c0 + H+-c0 + AMP-c0 + Lauroyl-CoA-c0 | cytosol | 6.2.1.3 | NZ_KI912532_1_2278586_2280244 or NZ_KI912532_1_615450_613840 | -
fatty-acid--CoA ligase (decanoate), peroxisomal | ATP-c0 + CoA-c0 + Decanoate → PPi-c0 + H+-c0 + AMP-c0 + Decanoyl-CoA-c0 | cytosol | 6.2.1.3 | NZ_KI912532_1_2278586_2280244 or NZ_KI912532_1_615450_613840 | -

Genes: NZ_KI912532_1_2278586_2280244, NZ_KI912532_1_615450_613840

Subsystem: icosapentaenoate biosynthesis III (8-desaturase, mammals)